One subsystem of Mpul_smetana (saranicolesousa/S4WC), a genome-scale metabolic model of an organism or community that the file does not name: 7 reactions and 6 genes.
The model file names no subsystems; reactions are grouped by the subsystem or pathway that their identifiers have in BiGG, VMH, KEGG or MetaCyc, so a group may be only a fragment of its pathway.

1. 1-(5-phospho-D-ribosyl)-ATP:diphosphate phospho-D-ribosyl-transferase (2.4.2.17)
   ATP(4-) + 5-O-phosphonato-alpha-D-ribofuranosyl diphosphate(5-) -> diphosphate(3-) + 1-(5-phospho-beta-D-ribosyl)-ATP(6-)  (cytosol)
   Genes: QBM88368.1
   KEGG R01071

2. Phosphoribosyl-ATP pyrophosphohydrolase (3.6.1.31)
   water + 1-(5-phospho-beta-D-ribosyl)-ATP(6-) -> H+ + diphosphate(3-) + 1-(5-phosphonato-beta-D-ribosyl)-5'-AMP(4-)  (cytosol)
   Genes: QBM86695.1
   KEGG R04035

3. 1-(5-phospho-D-ribosyl)-AMP 1.6-hydrolase (3.5.4.19)
   water + 1-(5-phosphonato-beta-D-ribosyl)-5'-AMP(4-) -> 1-(5-phospho-beta-D-ribosyl)-5-[(5-phospho-beta-D-ribosylamino)methylideneamino]imidazole-4-carboxamide(4-)  (cytosol)
   Genes: QBM86695.1
   KEGG R04037

4. N-(5'-phospho-D-ribosylformimino)-5-amino-1- (5''-phospho-D-ribosyl)-4-imidazolecarboxamide ketol-isomerase (5.3.1.16)
   1-(5-phospho-beta-D-ribosyl)-5-[(5-phospho-beta-D-ribosylamino)methylideneamino]imidazole-4-carboxamide(4-) -> 5-[(5-phospho-1-deoxy-D-ribulos-1-ylimino)methylamino]-1-(5-phospho-beta-D-ribosyl)imidazole-4-carboxamide(4-)  (cytosol)
   Genes: QBM86128.1
   KEGG R04640

5. D-erythro-1-(Imidazol-4-yl)glycerol 3-phosphate hydro-lyase (4.2.1.19)
   D-erythro-1-(imidazol-4-yl)glycerol 3-phosphate(2-) -> water + 3-(imidazol-4-yl)-2-oxopropyl phosphate(2-)  (cytosol)
   Genes: QBM88295.1
   KEGG R03457

6. 5-Amino-2-oxopentanoate:2-oxoglutarate aminotransferase (2.6.1.9)
   L-glutamate + 3-(imidazol-4-yl)-2-oxopropyl phosphate(2-) -> 2-oxoglutarate + L-histidinol phosphate(1-)  (cytosol)
   Genes: QBM90117.1
   KEGG R03243

7. L-histidinol-phosphate phosphohydrolase (3.1.3.15)
   water + L-histidinol phosphate(1-) -> L-histidinol(1+) + hydrogenphosphate  (cytosol)
   Genes: QBM87416.1
   KEGG R03013

Subsystem: Histidine metabolism